One subsystem of . (ModelSEED/MicrobiomeNotebooks), a genome-scale metabolic model of an organism or community that the file does not name: 20 reactions and 34 genes.
The model file names no subsystems; reactions are grouped by the subsystem or pathway that their identifiers have in BiGG, VMH, KEGG or MetaCyc, so a group may be only a fragment of its pathway.

1. Carbon-dioxide:ammonia ligase (ADP-forming,carbamate-phosphorylating), EC 6.3.4.16, 6.3.4.16-
   H2O + 2 ATP + CO2 + NH3 => 2 ADP + Phosphate + 3 H+ + Carbamoylphosphate  (cytosol)
   Genes: OHCFJE_18155

2. L-Alanine:NAD+ oxidoreductase (deaminating), EC 1.4.1.1
   H2O + NAD + L-Alanine <=> NADH + NH3 + Pyruvate + H+  (cytosol)
   Genes: OHCFJE_20110

3. L-Alanine:2-oxoglutarate aminotransferase, EC 2.6.1.2
   2-Oxoglutarate + L-Alanine <=> Pyruvate + L-Glutamate  (cytosol)
   Genes: OHCFJE_20680

4. L-glutamine:D-fructose-6-phosphate isomerase (deaminating), EC 2.6.1.16
   L-Glutamine + D-fructose-6-phosphate <=> L-Glutamate + D-Glucosamine phosphate  (cytosol)
   Genes: OHCFJE_21375

5. L-Glutamate:NAD+ oxidoreductase (deaminating), EC 1.4.1.2, 1.4.1.3, 1.4.1.4
   H2O + NAD + L-Glutamate <=> NADH + NH3 + 2-Oxoglutarate + H+  (cytosol)
   Genes: OHCFJE_10995 or OHCFJE_11020

6. L-Glutamate:NADP+ oxidoreductase (deaminating), EC 1.4.1.3, 1.4.1.4
   H2O + NADP + L-Glutamate <=> NADPH + NH3 + 2-Oxoglutarate + H+  (cytosol)
   Genes: OHCFJE_10995 or OHCFJE_11020 or OHCFJE_21385 or OHCFJE_04105 or OHCFJE_06930 or OHCFJE_10245 or OHCFJE_15485 or OHCFJE_21380

7. L-Aspartate:2-oxoglutarate aminotransferase, EC 2.6.1.1
   2-Oxoglutarate + L-Aspartate <=> L-Glutamate + Oxaloacetate  (cytosol)
   Genes: OHCFJE_01495 or OHCFJE_11425 or OHCFJE_20680 or OHCFJE_11425

8. L-Glutamate:ammonia ligase (ADP-forming), EC 6.3.1.2
   ATP + NH3 + L-Glutamate => ADP + Phosphate + L-Glutamine + H+  (cytosol)
   Genes: OHCFJE_18955 or OHCFJE_15575 or OHCFJE_19190 or OHCFJE_18955 or OHCFJE_15575 or OHCFJE_19190

9. L-aspartate:L-glutamine amido-ligase (AMP-forming), EC 6.3.5.4
   H2O + ATP + L-Aspartate + L-Glutamine => PPi + AMP + L-Glutamate + 2 H+ + L-Asparagine  (cytosol)
   Genes: OHCFJE_21390

10. L-glutamate 1-carboxy-lyase (4-aminobutanoate-forming), EC 4.1.1.15
   L-Glutamate + H+ => CO2 + GABA  (cytosol)
   Genes: OHCFJE_20830

11. L-Glutamate:NADP+ oxidoreductase (transaminating), EC 1.4.1.13
   NADP + 2 L-Glutamate <=> NADPH + 2-Oxoglutarate + L-Glutamine + H+  (cytosol)
   Genes: (OHCFJE_04105 or OHCFJE_06930 or OHCFJE_10245 or OHCFJE_15485 or OHCFJE_21380) and OHCFJE_21385

12. L-Glutamine amidohydrolase, EC 3.5.1.2, 3.5.1.38, 6.3.5.4
   H2O + L-Glutamine => NH3 + L-Glutamate  (cytosol)
   Genes: (OHCFJE_10080 or OHCFJE_21360) and OHCFJE_12780 and OHCFJE_21365 and (OHCFJE_04605 or OHCFJE_20835)

13. (S)-1-pyrroline-5-carboxylate:NADP+ oxidoreductase, EC 1.5.1.12
   2 H2O + NADP + 1-Pyrroline-5-carboxylate <=> NADPH + L-Glutamate + H+  (cytosol)
   Genes: OHCFJE_19370

14. L-Asparagine amidohydrolase, EC 3.5.1.1, 3.5.1.38
   H2O + L-Asparagine => NH3 + L-Aspartate  (cytosol)
   Genes: OHCFJE_15630 or OHCFJE_21820

15. L-Aspartic acid:oxygen oxidoreductase (deaminating), EC 1.4.3.16, 1.4.3.2
   H2O + O2 + L-Aspartate => NH3 + H2O2 + Oxaloacetate  (cytosol)
   Genes: OHCFJE_06645

16. L-Aspartate:ammonia ligase (AMP-forming), EC 6.3.1.1, 6.3.5.4
   ATP + NH3 + L-Aspartate => PPi + AMP + 2 H+ + L-Asparagine  (cytosol)
   Genes: OHCFJE_22370

17. aspartate racemase, EC 5.1.1.13
   L-Aspartate <=> D-Aspartate  (cytosol)
   Genes: OHCFJE_09010

18. L-Citrulline:L-aspartate ligase (AMP-forming), EC 6.3.4.5
   ATP + L-Aspartate + Citrulline => PPi + AMP + 2 H+ + L-Argininosuccinate  (cytosol)
   Genes: OHCFJE_08690

19. 2-(Nomega-L-arginino)succinate arginine-lyase (fumarate-forming), EC 4.3.2.1
   L-Argininosuccinate <=> L-Arginine + Fumarate  (cytosol)
   Genes: OHCFJE_07650

20. L-Aspartate ammonia-lyase, EC 3.5.1.38, 4.3.1.1
   L-Aspartate <=> NH3 + Fumarate  (cytosol)
   Genes: OHCFJE_20750

Subsystem: Alanine, aspartate and glutamate metabolism